Methane metabolism in Lactobacillus ultunensis
Subsystem of 227945.7 (emmamglass/ProbioticsAndWomensHealth), a genome-scale metabolic model of Lactobacillus ultunensis. It holds 6 reactions and 5 genes.
The model file names no subsystems; reactions are grouped by the subsystem or pathway that their identifiers have in BiGG, VMH, KEGG or MetaCyc, so a group may be only a fragment of its pathway.
Gene identifiers with a prefix, such as gah:GAH_01892, appear to be sequence matches in KEGG and can belong to other species.

reaction | equation | compartment | EC | gene rule | PMID
rxn16235_c: (2S)-Lactyl-2-Diphospho-5'-Guanosine:7,8-Didemethyl-8-Hydroxy-5-Deazariboflavin Lactylphosphotransferase | 7,8-didemethyl-8-hydroxy-5-deazariboflavin + lactyl-(2)-diphospho-(5')-guanosine → 10-[(2S,3S,4R)-5-{[(1S)-1-carboxylatoethyl phosphonato]oxy}-2,3,4-trihydroxypentyl]-8-hydroxy- 2,4-dioxo-2H,3H,4H,10H-pyrimido[4,5-b]quinolin-3-ide + H+ + GMP | cytosol | 2.7.8.28 | gah:GAH_01892 | -
rxn16236_c: L-glutamate:coenzyme F420-0 ligase (GDP-forming) | L-Glutamate + GTP + 10-[(2S,3S,4R)-5-{[(1S)-1-carboxylatoethyl phosphonato]oxy}-2,3,4-trihydroxypentyl]-8-hydroxy- 2,4-dioxo-2H,3H,4H,10H-pyrimido[4,5-b]quinolin-3-ide → Coenzyme F420-1 + Phosphate + GDP + H+ | cytosol | 6.3.2.31 | lcr:LCRIS_01036 | -
rxn16237_c: L-glutamate:coenzyme F420-1 ligase (GDP-forming) | Coenzyme F420-1 + L-Glutamate + GTP → Coenzyme F420 + Phosphate + GDP + H+ | cytosol | 6.3.2.34 | lcr:LCRIS_01036 | -
rxn31335_c: Fructose-Bisphosphate Aldolase, Putative | Glycerone-phosphate + Glyceraldehyde3-phosphate ⇌ D-fructose-1,6-bisphosphate | cytosol | 4.1.2.13 | lke:WANG_0197 | -
rxn34257_c: Phosphofructokinase | ATP + D-fructose-6-phosphate ⇌ ADP + H+ + D-fructose-1,6-bisphosphate | cytosol | 2.7.1.11 | lam:LA2_04985 | -
rxn15964_c: 5,10-methylenetetrahydromethanopterin:glycine hydroxymethyltransferase | H4MPT + L-Serine ⇌ 5,10-Methylenetetrahydromethanopterin + H2O + Glycine | cytosol | 2.1.2.-, 2.1.2.1 | lai:LAC30SC_01210 | -

Genes: gah:GAH_01892, lke:WANG_0197, lai:LAC30SC_01210, lam:LA2_04985, lcr:LCRIS_01036